Transport, Vacuolar in Moraxella ovis
Subsystem of KBase model GCF_001636015.1, a genome-scale metabolic model of Moraxella ovis. It holds 3 reactions and 3 genes.
The model file names no subsystems; reactions are grouped by the subsystem or pathway that their identifiers have in BiGG, VMH, KEGG or MetaCyc, so a group may be only a fragment of its pathway.

1. H2Ot5
   H2O [cytosol] -> H2O [extracellular space]

2. GLUt2
   L-Glutamate [extracellular space] + H+ [extracellular space] <-> L-Glutamate [cytosol] + H+ [cytosol]
   Genes: MOVS_RS00950 and MOVS_RS02660

3. L-lysine transport out via proton antiport reversible
   L-Lysine [cytosol] + H+ [extracellular space] <-> L-Lysine [extracellular space] + H+ [cytosol]
   Genes: MOVS_RS07245

Genes: MOVS_RS00950, MOVS_RS02660, MOVS_RS07245